# Sulfur cycle - Azospirillum sp. TSA2s
KEGG pathway azp01320
Organism: Azospirillum sp. TSA2s (Prokaryotes > Bacteria > Alphaproteobacteria > Azospirillum)
Genes are placed on KEGG's reference pathway by orthology. The organism may not use every step.
Only part of this genome's gene assignments is listed here.
Class: Pathway map

[Reactions]
* Sulfate => Adenylyl sulfate. ATP + Sulfate <=> Diphosphate + Adenylyl sulfate (R00529, EC 2.7.7.4). Catalysed by bifunctional enzyme CysN/CysC: cysN (E6C67_04155), cysC (E6C67_31830).
* Adenylyl sulfate => 3'-Phosphoadenylyl sulfate. ATP + Adenylyl sulfate <=> ADP + 3'-Phosphoadenylyl sulfate (R00509, EC 2.7.1.25). Catalysed by bifunctional enzyme CysN/CysC: cysN, cysC.
* Thiosulfate => Sulfate. Thiosulfate + 5 H2O + 8 Ferricytochrome c <=> 2 Sulfate + 8 Ferrocytochrome c + 10 H+ (R10151). Catalysed by L-cysteine S-thiosulfotransferase: soxA (E6C67_06440); L-cysteine S-thiosulfotransferase: soxX (E6C67_06445); sulfane dehydrogenase subunit SoxC: soxC (E6C67_06420); sulfur-oxidizing protein SoxZ: soxZ (E6C67_06435).
* Links Tetrathionate and Thiosulfate. Tetrathionate + 2 e- <=> 2 Thiosulfate (R10150). Catalysed by tetrathionate reductase subunit A: ttrA (E6C67_17080).

[Modules complete in this genome]
* Cysteine biosynthesis, serine => cysteine (M00021)
* Sulfur oxidation, SOX system, thiosulfate => sulfate (M00595)
